One subsystem of bin_010 (David-Lee86/min-com-choc), a genome-scale metabolic model of an organism or community that the file does not name: 11 reactions and 6 genes.

reaction | equation | compartment | EC | gene rule | PMID
RXN-22700 | L-cysteine + a [TusA]-L-cysteine → L-alanine + a [TusA sulfur-carrier protein]-S-sulfanyl-L-cysteine | cytosol | - | (bin_010_contig14_178462_178845_+) or (bin_010_contig34_116436_117623_+) or (bin_010_contig14_178855_180066_+) or (bin_010_contig14_177698_178444_+) | -
aldose 1-epimerase | a [TusA sulfur-carrier protein]-S-sulfanyl-L-cysteine + a [TusD]-L-cysteine → a [TusA]-L-cysteine + a [TusD sulfur-carrier protein]-S-sulfanyl-L-cysteine | cytosol | - | - | -
RXN-18708 | a [TusD sulfur-carrier protein]-S-sulfanyl-L-cysteine + a [TusE sulfur carrier protein]-L-cysteine → a [TusD]-L-cysteine + a [TusE sulfur carrier protein]-S-sulfanylcysteine | cytosol | - | - | -
RXN-22699 | a [TusE sulfur carrier protein]-S-sulfanylcysteine + a [tRNA-uridine 2-sulfurtransferase]-L-cysteine → a [tRNA-uridine 2-sulfurtransferase]-S-sulfanyl-L-cysteine + a [TusE sulfur carrier protein]-L-cysteine | cytosol | - | - | -
RXN0-2023 | a uridine34 in tRNA + a [tRNA-uridine 2-sulfurtransferase]-S-sulfanyl-L-cysteine + ATP + a reduced two electron carrier → a 2-thiouridine34 in tRNA + a [tRNA-uridine 2-sulfurtransferase]-L-cysteine + AMP + diphosphate + an oxidized electron carrier + H+ | cytosol | - | (bin_010_contig14_180933_181511_+) or (bin_010_contig14_180431_180865_+) | -
RXN-18710 | a 2-thiouridine34 in tRNA + GTP + a 5,10-methylenetetrahydrofolate + glycine + H2O + an oxidized electron carrier → a 5-carboxymethylaminomethyl-2-thiouridine34 in tRNA + GDP + phosphate + a 7,8-dihydrofolate + 2 H+ + a reduced two electron carrier | cytosol | - | - | -
RXN0-7081 | a 5-carboxymethylaminomethyl-2-thiouridine34 in tRNA + H2O + FAD + 2 H+ → a 5-(aminomethyl)-2-thiouridine34 in tRNA + glyoxylate + FADH2 | cytosol | - | - | -
tRNA (5-methylaminomethyl-2-thiouridylate)-methyltransferase | S-adenosyl-L-methionine + a 5-(aminomethyl)-2-thiouridine34 in tRNA → S-adenosyl-L-homocysteine + a 5-[(methylamino)methyl]-2-thiouridine34 in tRNA + H+ | cytosol | - | - | -
RXN-20755 | geranyl diphosphate + a 5-[(methylamino)methyl]-2-thiouridine34 in tRNA → a 5-methylaminomethyl-2-(S-geranyl)thiouridine34 in tRNA + diphosphate | cytosol | - | - | -
RXN-20756 | selenophosphate + a 5-methylaminomethyl-2-(S-geranyl)thiouridine34 in tRNA → a 5-methylaminomethyl-2-(Se-phospho)selenouridine34 in tRNA + (2E)-3,7-dimethylocta-2,6-diene-1-thiol | cytosol | - | - | -
RXN-20757 | a 5-methylaminomethyl-2-(Se-phospho)selenouridine34 in tRNA + H2O → a 5-methylaminomethyl-2-selenouridine34 in tRNA + phosphate | cytosol | - | - | -

Genes: bin_010_contig14_178462_178845_+, bin_010_contig34_116436_117623_+, bin_010_contig14_178855_180066_+, bin_010_contig14_177698_178444_+, bin_010_contig14_180933_181511_+, bin_010_contig14_180431_180865_+

Subsystem: tRNA-uridine 2-thiolation and selenation (bacteria)